Transport in Ornithobacterium rhinotracheale DSM 15997
Subsystem of KBase model GCF_000265465.1, a genome-scale metabolic model of Ornithobacterium rhinotracheale DSM 15997. It holds 50 reactions and 14 genes.
The model file names no subsystems; reactions are grouped by the subsystem or pathway that their identifiers have in BiGG, VMH, KEGG or MetaCyc, so a group may be only a fragment of its pathway.

1. ADNt2r
   H+ [extracellular space] + Adenosine [extracellular space] <-> H+ [cytosol] + Adenosine [cytosol]
   Genes: ORNRH_RS00930

2. oligopeptide-transporting ATPase, EC 3.6.3.23, 3.A.1.5.-
   H2O [cytosol] + ATP [cytosol] + L-alanylglycine [extracellular space] -> ADP [cytosol] + Phosphate [cytosol] + H+ [cytosol] + L-alanylglycine [cytosol]
   Genes: ORNRH_RS10100

3. deoxyuridine transport in via proton symport
   H+ [extracellular space] + Deoxyuridine [extracellular space] <-> H+ [cytosol] + Deoxyuridine [cytosol]
   Genes: ORNRH_RS00930

4. Dipeptide transport via ABC system (ala-thr), EC 3.A.1.5.-
   H2O [cytosol] + ATP [cytosol] + ala-L-Thr-L [extracellular space] -> ADP [cytosol] + Phosphate [cytosol] + H+ [cytosol] + ala-L-Thr-L [cytosol]
   Genes: ORNRH_RS10100

5. phosphate ABC transporter permease protein
   PPi [cytosol] + H+ [cytosol] -> PPi [extracellular space] + H+ [extracellular space]
   Genes: ORNRH_RS09120

6. Dipeptide transport via ABC system (ala-glu), EC 3.A.1.5.-
   H2O [cytosol] + ATP [cytosol] + ala-L-glu-L [extracellular space] -> ADP [cytosol] + Phosphate [cytosol] + H+ [cytosol] + ala-L-glu-L [cytosol]
   Genes: ORNRH_RS10100

7. INSt2r
   H+ [extracellular space] + Inosine [extracellular space] <-> H+ [cytosol] + Inosine [cytosol]
   Genes: ORNRH_RS00930

8. Transport of cytidine, extracellular
   H+ [extracellular space] + Cytidine [extracellular space] <-> H+ [cytosol] + Cytidine [cytosol]
   Genes: ORNRH_RS00930

9. Transport of thymidine, extracellular
   H+ [extracellular space] + Thymidine [extracellular space] <-> H+ [cytosol] + Thymidine [cytosol]
   Genes: ORNRH_RS00930

10. oligopeptide-transporting ATPase, EC 3.6.3.23, 3.A.1.5.-
   H2O [cytosol] + ATP [cytosol] + Cys-Gly [extracellular space] -> ADP [cytosol] + Phosphate [cytosol] + H+ [cytosol] + Cys-Gly [cytosol]
   Genes: ORNRH_RS10100

11. oligopeptide-transporting ATPase, EC 3.6.3.23, 3.A.1.5.-
   H2O [cytosol] + ATP [cytosol] + Gly-Met [extracellular space] -> ADP [cytosol] + Phosphate [cytosol] + H+ [cytosol] + Gly-Met [cytosol]
   Genes: ORNRH_RS10100

12. cytochrome oxidase bo3 (ubiquinol-8: 2.5 protons)
   0.5 O2 [cytosol] + 2.5 H+ [cytosol] + Ubiquinol-8 [cytosol] -> H2O [cytosol] + 2.5 H+ [extracellular space] + Ubiquinone-8 [cytosol]
   Genes: (ORNRH_RS00290 and cydB [ORNRH_RS09470]) or ORNRH_RS06280

13. Transport of deoxyadenosine, extracellular
   H+ [extracellular space] + Deoxyadenosine [extracellular space] <-> H+ [cytosol] + Deoxyadenosine [cytosol]
   Genes: ORNRH_RS00930

14. Hexadecanoate transport via proton symport
   H+ [extracellular space] + Palmitate [extracellular space] <-> H+ [cytosol] + Palmitate [cytosol]
   Genes: ORNRH_RS03010

15. oligopeptide-transporting ATPase, EC 3.6.3.23, 3.A.1.5.-
   H2O [cytosol] + ATP [cytosol] + ala-L-asp-L [extracellular space] -> ADP [cytosol] + Phosphate [cytosol] + H+ [cytosol] + ala-L-asp-L [cytosol]
   Genes: ORNRH_RS10100

16. Transport of deoxycytidine, extracellular
   H+ [extracellular space] + Deoxycytidine [extracellular space] <-> H+ [cytosol] + Deoxycytidine [cytosol]
   Genes: ORNRH_RS00930

17. Gly-Phe ABC transporters, EC 3.A.1.5.-
   H2O [cytosol] + ATP [cytosol] + Gly-Phe [extracellular space] -> ADP [cytosol] + Phosphate [cytosol] + H+ [cytosol] + Gly-Phe [cytosol]
   Genes: ORNRH_RS10100

18. Gly-Cys ABC transporters, EC 3.A.1.5.-
   H2O [cytosol] + ATP [cytosol] + Gly-Cys [extracellular space] -> ADP [cytosol] + Phosphate [cytosol] + H+ [cytosol] + Gly-Cys [cytosol]
   Genes: ORNRH_RS10100

19. deoxyguanosine transport in via proton symport
   H+ [extracellular space] + Deoxyguanosine [extracellular space] <-> H+ [cytosol] + Deoxyguanosine [cytosol]
   Genes: ORNRH_RS00930

20. oligopeptide-transporting ATPase, EC 3.6.3.23, 3.A.1.5.-
   H2O [cytosol] + ATP [cytosol] + Gly-Gln [extracellular space] -> ADP [cytosol] + Phosphate [cytosol] + H+ [cytosol] + Gly-Gln [cytosol]
   Genes: ORNRH_RS10100

21. deoxyinosine transport in via proton symport
   H+ [extracellular space] + Deoxyinosine [extracellular space] <-> H+ [cytosol] + Deoxyinosine [cytosol]
   Genes: ORNRH_RS00930

22. Inorganic phosphate transporter, EC 2.A.20.-.-
   Phosphate [cytosol] + H+ [cytosol] -> Phosphate [extracellular space] + H+ [extracellular space]
   Genes: ORNRH_RS09120

23. ZN2t4
   Zn2+ [cytosol] + H+ [extracellular space] + K+ [extracellular space] <-> Zn2+ [extracellular space] + H+ [cytosol] + K+ [cytosol]
   Genes: ORNRH_RS08875

24. Gly-Try ABC transporters, EC 3.A.1.5.-
   H2O [cytosol] + ATP [cytosol] + Gly-Tyr [extracellular space] -> ADP [cytosol] + Phosphate [cytosol] + H+ [cytosol] + Gly-Tyr [cytosol]
   Genes: ORNRH_RS10100

25. Proton sodium antiport
   H+ [cytosol] + Na+ [extracellular space] <-> H+ [extracellular space] + Na+ [cytosol]
   Genes: nhaA [ORNRH_RS08380]

26. Tetradecanoate transport via proton symport
   H+ [extracellular space] + Myristic acid [extracellular space] <-> H+ [cytosol] + Myristic acid [cytosol]
   Genes: ORNRH_RS03010

27. cobalt transport in/out via permease (no H+)
   Co2+ [cytosol] <-> Co2+ [extracellular space]
   Genes: corA [ORNRH_RS02620]

28. Guanosine ion-coupled transport
   H+ [extracellular space] + Guanosine [extracellular space] <-> H+ [cytosol] + Guanosine [cytosol]
   Genes: ORNRH_RS00930

29. chlorideion transport out via diffusion
   Cl- [cytosol] <-> Cl- [extracellular space]
   Genes: ORNRH_RS11140

30. oligopeptide-transporting ATPase, EC 3.6.3.23, 3.A.1.5.-
   H2O [cytosol] + ATP [cytosol] + Ala-Leu [extracellular space] -> ADP [cytosol] + Phosphate [cytosol] + H+ [cytosol] + Ala-Leu [cytosol]
   Genes: ORNRH_RS10100

31. cadminum transport out via antiport
   H+ [extracellular space] + K+ [extracellular space] + Cd2+ [cytosol] <-> H+ [cytosol] + K+ [cytosol] + Cd2+ [extracellular space]
   Genes: ORNRH_RS08875

32. oligopeptide-transporting ATPase, EC 3.6.3.23
   H2O [cytosol] + ATP [cytosol] + gly-asp-L [extracellular space] -> ADP [cytosol] + Phosphate [cytosol] + H+ [cytosol] + gly-asp-L [cytosol]
   Genes: ORNRH_RS10100

33. Hypoxanthine ion-coupled transport
   H+ [extracellular space] + HYXN [extracellular space] <-> H+ [cytosol] + HYXN [cytosol]
   Genes: ORNRH_RS09190

34. Dipeptide transport via ABC system (gly-pro-L), EC 3.A.1.5.-
   H2O [cytosol] + ATP [cytosol] + gly-pro-L [extracellular space] -> ADP [cytosol] + Phosphate [cytosol] + H+ [cytosol] + gly-pro-L [cytosol]
   Genes: ORNRH_RS10100

35. Gly-Leu ABC transporters, EC 3.A.1.5.-
   H2O [cytosol] + ATP [cytosol] + Gly-Leu [extracellular space] -> ADP [cytosol] + Phosphate [cytosol] + H+ [cytosol] + Gly-Leu [cytosol]
   Genes: ORNRH_RS10100

36. O2 transport via diffusion
   O2 [extracellular space] <-> O2 [cytosol]

37. Dipeptide transport via ABC system (gly-glu)
   H2O [cytosol] + ATP [cytosol] + gly-glu-L [extracellular space] -> ADP [cytosol] + Phosphate [cytosol] + H+ [cytosol] + gly-glu-L [cytosol]
   Genes: ORNRH_RS10100

38. oligopeptide-transporting ATPase, EC 3.6.3.23, 3.A.1.5.-
   H2O [cytosol] + ATP [cytosol] + Ala-Gln [extracellular space] -> ADP [cytosol] + Phosphate [cytosol] + H+ [cytosol] + Ala-Gln [cytosol]
   Genes: ORNRH_RS10100

39. Uracil permease, EC 2.A.40.-.-
   H+ [extracellular space] + Uracil [extracellular space] <-> H+ [cytosol] + Uracil [cytosol]
   Genes: ORNRH_RS09195

40. Dipeptide transport via ABC system (met-ala), EC 3.A.1.5.-
   H2O [cytosol] + ATP [cytosol] + met-L-ala-L [extracellular space] -> ADP [cytosol] + Phosphate [cytosol] + H+ [cytosol] + met-L-ala-L [cytosol]
   Genes: ORNRH_RS10100

41. Dipeptide transport via ABC system (gly-asn), EC 3.A.1.5.-
   H2O [cytosol] + ATP [cytosol] + gly-asn-L [extracellular space] -> ADP [cytosol] + Phosphate [cytosol] + H+ [cytosol] + gly-asn-L [cytosol]
   Genes: ORNRH_RS10100

42. Octadecanoate transport via proton symport
   H+ [extracellular space] + ocdca [extracellular space] <-> H+ [cytosol] + ocdca [cytosol]
   Genes: ORNRH_RS03010

43. oligopeptide-transporting ATPase, EC 3.6.3.23, 3.A.1.5.-
   H2O [cytosol] + ATP [cytosol] + Ala-His [extracellular space] -> ADP [cytosol] + Phosphate [cytosol] + H+ [cytosol] + Ala-His [cytosol]
   Genes: ORNRH_RS10100

44. CO2 transporter via diffusion
   CO2 [extracellular space] <-> CO2 [cytosol]

45. ammonium transport out via K+ antiport
   NH3 [extracellular space] + K+ [cytosol] -> NH3 [cytosol] + K+ [extracellular space]

46. sulfate transport in via proton symport, EC 2.A.53.-.-
   Sulfate [extracellular space] + H+ [extracellular space] -> Sulfate [cytosol] + H+ [cytosol]

47. Copper transport via ABC system
   H2O [cytosol] + ATP [cytosol] + Cu2+ [extracellular space] -> ADP [cytosol] + Phosphate [cytosol] + Cu2+ [cytosol] + H+ [cytosol]
   Genes: ORNRH_RS03865

48. Copper-transporting ATPase, EC 3.6.3.-, 3.6.3.4, 3.A.3.-.-
   H2O [cytosol] + ATP [cytosol] + Cu2+ [cytosol] -> ADP [cytosol] + Phosphate [cytosol] + Cu2+ [extracellular space] + H+ [cytosol]
   Genes: ORNRH_RS03865

49. Mg2+-importing ATPase, EC 3.6.3.2, 7.2.2.m
   H2O [cytosol] + ATP [cytosol] + Mg [extracellular space] -> ADP [cytosol] + Phosphate [cytosol] + H+ [cytosol] + Mg [cytosol]

50. magnesium transport in/out via permease (no H+), EC 1.A.35.-.-
   Mg [cytosol] <-> Mg [extracellular space]
   Genes: corA [ORNRH_RS02620]

Genes: ORNRH_RS00930, ORNRH_RS10100, ORNRH_RS09120, ORNRH_RS03865, ORNRH_RS00290, cydB, ORNRH_RS06280, ORNRH_RS03010, ORNRH_RS08875, nhaA, corA, ORNRH_RS11140, ORNRH_RS09190, ORNRH_RS09195